Cardiolipin Biosynthesis CL(a-13:0/a-17:0/i-12:0/a-17:0) (SMP0044399, PW045303)

Organism: Homo sapiens
Category: Disease

Summary:
Cardiolipin (CL) is an important component of the inner mitochondrial membrane where it constitutes about 20% of the total lipid composition. It is essential for the optimal function of numerous enzymes that are involved in mitochondrial energy metabolism. (Wikipedia) Cardiolipin biosynthesis occurs mainly in the mitochondria, but there also exists an alternative synthesis route for CDP-diacylglycerol that takes place in the endoplasmic reticulum. This second route may supplement this pathway. All membrane-localized enzymes are coloured dark green in the image. First, dihydroxyacetone phosphate (or glycerone phosphate) from glycolysis is used by the cytosolic enzyme glycerol-3-phosphate dehydrogenase [NAD(+)] to synthesize sn-glycerol 3-phosphate. Second, the mitochondrial outer membrane enzyme glycerol-3-phosphate acyltransferase esterifies an acyl-group to the sn-1 position of sn-glycerol 3-phosphate to form 1-acyl-sn-glycerol 3-phosphate (lysophosphatidic acid or LPA). Third, the enzyme 1-acyl-sn-glycerol-3-phosphate acyltransferase converts LPA into phosphatidic acid (PA or 1,2-diacyl-sn-glycerol 3-phosphate) by esterifying an acyl-group to the sn-2 position of the glycerol backbone. PA is then transferred to the inner mitochondrial membrane to continue cardiolipin synthesis. Fourth, magnesium-dependent phosphatidate cytidylyltransferase catalyzes the conversion of PA into CDP-diacylglycerol. Fifth, CDP-diacylglycerol--glycerol-3-phosphate 3-phosphatidyltransferase synthesizes phosphatidylglycerophosphate (PGP). Sixth, phosphatidylglycerophosphatase and protein-tyrosine phosphatase dephosphorylates PGP to form phosphatidylglycerol (PG). Last, cardiolipin synthase catalyzes the synthesis of cardiolipin by transferring a phosphatidyl group from a second CDP-diacylglycerol to PG. It requires a divalent metal cation cofactor. Newly synthesized cardiolipins undergo remodeling, a process carried out by the enzyme tafazzin. A mutated tafazzin gene disrupts this post-synthetic remodeling and causes Barth syndrome (BTHS), an X-linked human disease (PMID: 16973164). BTHS patients seem to lack acyl specificity and consequently, many potential cardiolipin species can exist (PMID: 16226238).

Reactions and transport:
1. NADH + Dihydroxyacetone phosphate + Hydrogen Ion => NAD + Glycerol 3-phosphate; catalysed by Glycerol-3-phosphate dehydrogenase [NAD(+)], cytoplasmic (GPD1)
2. Anteisotridecanoyl-CoA + Glycerol 3-phosphate => Coenzyme A + LPA(a-13:0/0:0); catalysed by Glycerol-3-phosphate acyltransferase 1, mitochondrial (GPAM)
3. Anteisoheptadecanoyl-CoA + LPA(a-13:0/0:0) => Coenzyme A + PA(a-13:0/a-17:0); catalysed by 1-acyl-sn-glycerol-3-phosphate acyltransferase epsilon (AGPAT5)
4. Cytidine triphosphate + PA(a-13:0/a-17:0) => CDP-DG(a-13:0/a-17:0) + Pyrophosphate; catalysed by Phosphatidate cytidylyltransferase 2 (CDS2); EC 2.7.7.41
5. CDP-DG(a-13:0/a-17:0) + Glycerol 3-phosphate => Cytidine monophosphate + PGP(a-13:0/a-17:0); catalysed by CDP-diacylglycerol--glycerol-3-phosphate 3-phosphatidyltransferase, mitochondrial (PGS1); EC 2.7.8.5
6. Water + PGP(a-13:0/a-17:0) => PG(a-13:0/a-17:0) + Phosphate; catalysed by Phosphatidylglycerophosphatase and protein-tyrosine phosphatase 1 (PTPMT1)
7. PG(a-13:0/a-17:0) + CDP-DG(i-12:0/a-17:0) => Cytidine monophosphate + CL(a-13:0/a-17:0/i-12:0/a-17:0); catalysed by Cardiolipin synthase (CRLS1)

Linked pathways:
Glycolysis via Dihydroxyacetone phosphate

Proteins:
Phosphatidate cytidylyltransferase 2 (CDS2, O95674); Cardiolipin synthase (CRLS1, Q9UJA2); CDP-diacylglycerol--glycerol-3-phosphate 3-phosphatidyltransferase, mitochondrial (PGS1, Q32NB8); Glycerol-3-phosphate acyltransferase 1, mitochondrial (GPAM, Q9HCL2); Glycerol-3-phosphate dehydrogenase [NAD(+)], cytoplasmic (GPD1, P21695); Phosphatidylglycerophosphatase and protein-tyrosine phosphatase 1 (PTPMT1, Q8WUK0); 1-acyl-sn-glycerol-3-phosphate acyltransferase epsilon (AGPAT5, Q9NUQ2)

Metabolites:
Anteisoheptadecanoyl-CoA; Anteisotridecanoyl-CoA; CDP-DG(a-13:0/a-17:0); CDP-DG(i-12:0/a-17:0); CL(a-13:0/a-17:0/i-12:0/a-17:0); Coenzyme A; Cytidine monophosphate; Cytidine triphosphate; Dihydroxyacetone phosphate; Glycerol 3-phosphate; Hydrogen Ion; LPA(a-13:0/0:0); NAD; NADH; PA(a-13:0/a-17:0); PG(a-13:0/a-17:0); PGP(a-13:0/a-17:0); Phosphate; Pyrophosphate; Water

References:
PMID 16678169, PMID 21173190, PMID 22409430, PMID 18238778, PMID 16460752, PMID 24549054, PMID 7772607, PMID 14702039, PMID 17974005